AGORA2 Klebsiella pneumoniae UHKPC40: Beta-alanine metabolism
Organism: Klebsiella pneumoniae UHKPC40
8 reactions and 28 genes.
Reactions are grouped by the subsystem they have in other AGORA2 strains.

- 4-Aminobutanal + H2O + NAD+ -> 4-Aminobutanoate + 2 H+ + NADH in the cytoplasm. Aminobutyraldehyde Dehydrogenase (EC 1.2.1.-, 1.2.1.19, 1.2.1.3), encoded by WP_004151568.1 or WP_004152003.1 or WP_004150814.1 or HK46_RS01705 or WP_004151035.1 or WP_004151779.1 or WP_004151810.1 or HK46_RS18200 or WP_002915818.1 or WP_002901243.1 or HK46_RS14510 or HK46_RS00245 or HK46_RS00225 or HK46_RS15160 or WP_002905425.1 or HK46_RS20365 or WP_002913227.1 or WP_002920570.1 or HK46_RS13385.
- 4-Aminobutanal + H2O + NADP+ <-> 4-Aminobutanoate + 2 H+ + NADPH in the cytoplasm. 4-Aminobutyraldehyde:nad[c]+ oxidoreductase (EC 1.2.1.3), encoded by WP_004152003.1 or WP_004150814.1 or WP_004151568.1 or WP_004151779.1 or WP_004151810.1 or HK46_RS01705 or WP_004151035.1 or HK46_RS14510 or WP_002901243.1 or HK46_RS18200 or WP_002915818.1.
- L-aspartate + H+ -> beta-alanine + CO2 in the cytoplasm. Aspartate 1-Decarboxylase (EC 4.1.1.11, 4.1.1.15), encoded by 1284787.3.1439.peg.
- Anserine + H2O <-> 3-Methylhistidine + beta-alanine in the cytoplasm. beta-Alanyl-N(pai)-methyl-L-histidine hydrolase, encoded by WP_004152060.1.
- beta-Alanopine + H2O + NAD+ <-> beta-alanine + H+ + NADH + Pyruvate in the cytoplasm. N-(D-1-carboxyethyl)-beta-alanine:NAD+ oxidoreductase(beta-alanine-forming), encoded by WP_002888320.1 or HK46_RS03210 or WP_002894255.1.
- H2O + N-Acetyl-beta-alanine <-> Acetate + beta-alanine in the cytoplasm. N-Acetyl-beta-alanine amidohydrolase, encoded by HK46_RS21680 or WP_002894747.1.
- beta-Alanyl-CoA <-> H+ + Ammonium + acryloyl-CoA(4-) in the cytoplasm. beta-Alanyl-CoA cmmonia-lyase, encoded by WP_004146283.1 or HK46_RS20680.
- beta-Aminopropion aldehyde + H2O + NAD+ -> beta-alanine + 2 H+ + NADH in the cytoplasm. Beta-Aminopropion Aldehyde:NAD+ Oxidoreductase, encoded by HK46_RS14510 or WP_002901243.1 or HK46_RS18200 or WP_002915818.1 or WP_004150814.1 or WP_004152003.1 or WP_004151568.1 or WP_004151810.1 or WP_004151779.1 or HK46_RS01705 or WP_004151035.1 or HK46_RS13385.